lipid IVA biosynthesis (P. gingivalis) in Nostoc punctiforme
Subsystem of Nostoc-punctiforme (paromita98/RECONSTRUCTION-OF-GENOME-SCALE-METABOLIC-MODEL), a genome-scale metabolic model of Nostoc punctiforme. It holds 6 reactions and 3 genes.

reaction | equation | compartment | EC | gene rule | PMID
rxn06729_c0: (R)-3-Hydroxytetradecanoly-[acyl-carrier-protein]:UDP-N-acetyl-glucosamine 3-O-(3-hydroxytetradecanoyl)transferase | UDP-N-acetylglucosamine + HMA => UDP-3-O-(beta-hydroxymyristoyl)-N-acetylglucosamine + ACP | cytosol | 2.3.1.129 | NC_010628_1_3629401_3630144 | -
rxn03146_c0: UDP-3-O-[(3R)-3-hydroxymyristoyl]-N-acetylglucosamine amidohydrolase | H2O + UDP-3-O-(beta-hydroxymyristoyl)-N-acetylglucosamine <=> Acetate + UDP-3-O-(beta-hydroxymyristoyl)-D-glucosamine | cytosol | 3.5.1.108 | NC_010628_1_3627587_3628414 | -
rxn06723_c0: (3R)-3-hydroxymyristoyl-[acyl-carrier protein]:UDP-3-O-[(3R)-3-hydroxymyristoyl]-alpha-D-glucosamine N-acetyltransferase | UDP-3-O-(beta-hydroxymyristoyl)-D-glucosamine + HMA => H+ + UDP-2,3-bis(3-hydroxytetradecanoyl)glucosamine + ACP | cytosol | 2.3.1.191 | - | -
rxn03130_c0: UDP-2,3-bis[(3R)-3-hydroxymyristoyl]-alpha-D-glucosamine 2,3-bis[(3R)-3-hydroxymyristoyl]-beta-D-glucosaminyl 1-phosphate phosphohydrolase | H2O + UDP-2,3-bis(3-hydroxytetradecanoyl)glucosamine => 2 H+ + UMP + Lipid X | cytosol | 3.6.1.54 | - | -
rxn03159_c0: UDP-2,3-bis(3-hydroxytetradecanoyl)glucosamine:2,3-bis-(3-hydroxytetradecanoyl)-alpha-D-glucosaminyl-1-phosphate 2,3-bis(3-hydroxytetradecanoyl)-glucosaminyltransferase | UDP-2,3-bis(3-hydroxytetradecanoyl)glucosamine + Lipid X <=> UDP + Lipid A disaccharide | cytosol | 2.4.1.182 | NC_010628_1_3630330_3631472 | -
rxn03181_c0: ATP:2,3,2',3'-tetrakis(3-hydroxytetradecanoyl)-D-glucosaminyl-beta-D-1,6-glucosaminyl-alpha-phosphate 4-O'-phosphotransferase | ATP + Lipid A disaccharide => H+ + ADP + Lipid IV(A) | cytosol | 2.7.1.130 | - | -

Genes: NC_010628_1_3627587_3628414, NC_010628_1_3630330_3631472, NC_010628_1_3629401_3630144